KB1 (AGStecher/OMM12-Resource): genome-scale metabolic model of Enterococcus faecalis
File enterococcus_faecalis_KB1_model.xml in the GitHub repository AGStecher/OMM12-Resource.
gapseq version: 1.4.0 a0b13801; Sequence DB md5sum: 954ab58 (2024-11-06, Bacteria)

The model has 1925 reactions, 1626 metabolites and 532 genes. Metabolites by compartment: cytosol 1428, extracellular space 183, periplasm 15.

Subsystems (reactions, genes):
- Reactions with no subsystem: 379, 114
- Exchange and demand reactions: 184, 0
- palmitate biosynthesis II (type II fatty acid synthase): 84, 15
- stearate biosynthesis II (bacteria and plants): 84, 15
- PWY-8279: 75, 15
- phytol degradation: 73, 6
- stearate biosynthesis IV: 70, 14
- anteiso-branched-chain fatty acid biosynthesis: 59, 18
- odd iso-branched-chain fatty acid biosynthesis: 59, 18
- even iso-branched-chain fatty acid biosynthesis: 59, 18
- mycolate biosynthesis: 59, 10
- serotonin degradation: 58, 6
- noradrenaline and adrenaline degradation: 58, 6
- sphingosine and sphingosine-1-phosphate metabolism: 57, 5
- octane oxidation: 56, 3
- fatty acid alpha-oxidation II: 56, 3
- ceramide degradation by alpha-oxidation: 56, 3
- ceramide and sphingolipid recycling and degradation (yeast): 56, 3
- heterolactic fermentation: 53, 17
- oleate beta-oxidation: 53, 2
- fatty acid salvage: 52, 2
- palmitoleate biosynthesis I (from (5Z)-dodec-5-enoate): 51, 14
- pyrimidine deoxyribonucleotides de novo biosynthesis I: 50, 26
- suberin monomers biosynthesis: 50, 2
- fatty acid elongation -- saturated: 50, 8
- pyrimidine deoxyribonucleotides de novo biosynthesis III: 48, 25
- cutin biosynthesis: 47, 1
- stearate biosynthesis I (animals and fungi): 47, 1
- sporopollenin precursors biosynthesis: 47, 1
- streptorubin B biosynthesis: 47, 8
- L-tryptophan degradation V (side chain pathway): 46, 5
- (5Z)-dodecenoate biosynthesis I: 45, 8
- 8-amino-7-oxononanoate biosynthesis I: 45, 8
- gondoate biosynthesis (anaerobic): 45, 8
- oleate biosynthesis IV (anaerobic): 45, 8
- (5Z)-dodecenoate biosynthesis II: 45, 8
- pyrimidine deoxyribonucleotides biosynthesis from CTP: 44, 26
- glycolysis I (from glucose 6-phosphate): 43, 14
- ethanol degradation II: 43, 5
- glycolysis III (from glucose): 42, 14
- L-tryptophan degradation X (mammalian, via tryptamine): 42, 4
- aromatic biogenic amine degradation (bacteria): 42, 3
- stearate biosynthesis III (fungi): 42, 9
- tetradecanoate biosynthesis (mitochondria): 42, 14
- putrescine degradation III: 41, 3
- dopamine degradation: 41, 3
- cis-vaccenate biosynthesis: 40, 14
- palmitate biosynthesis I (type I fatty acid synthase): 40, 15
- glycolysis II (from fructose 6-phosphate): 39, 13
- oleate biosynthesis I (plants): 39, 7
- UTP and CTP dephosphorylation I: 38, 23
- BIFIDOSHUNT2: 38, 13
- Bifidobacterium shunt: 37, 13
- glycolysis IV (plant cytosol): 37, 14
- octanoyl-[acyl-carrier protein] biosynthesis (mitochondria, yeast): 36, 8
- pyrimidine deoxyribonucleotides de novo biosynthesis IV: 35, 25
- pyrimidine deoxyribonucleotides de novo biosynthesis II: 35, 4
- fatty acid biosynthesis initiation (type I): 35, 11
- phenylethanol biosynthesis: 35, 4
- salidroside biosynthesis: 35, 4
- capsaicin biosynthesis: 35, 2
- long chain fatty acid ester synthesis (engineered): 34, 5
- CDP-diacylglycerol biosynthesis II: 34, 2
- CDP-diacylglycerol biosynthesis I: 34, 2
- CDP-diacylglycerol biosynthesis III: 34, 2
- 6-gingerol analog biosynthesis (engineered): 34, 1
- mitochondrial NADPH production (yeast): 33, 6
- formaldehyde assimilation II (assimilatory RuMP Cycle): 33, 8
- long-chain fatty acid activation: 33, 1
- wax esters biosynthesis II: 33, 1
- gamma-linolenate biosynthesis II (animals): 33, 1
- linoleate biosynthesis II (animals): 33, 1
- phosphatidylcholine acyl editing: 33, 1
- alkane biosynthesis II: 33, 1
- icosapentaenoate biosynthesis II (6-desaturase, mammals): 33, 1
- icosapentaenoate biosynthesis III (8-desaturase, mammals): 33, 1
- dZTP biosynthesis: 31, 3
- ethanol degradation IV: 30, 3
- tunicamycin biosynthesis: 30, 2
- type I lipoteichoic acid biosynthesis (S. aureus): 30, 3
- adenosine nucleotides degradation I: 29, 4
- detoxification of reactive carbonyls in chloroplasts: 29, 4
- 4-oxopentanoate degradation: 29, 3
- inosine 5'-phosphate degradation: 28, 5
- adenosine nucleotides degradation II: 28, 5
- 1,3-propanediol biosynthesis (engineered): 28, 8
- pyridine nucleotide cycling (plants): 27, 8
- guanosine nucleotides degradation II: 27, 3
- guanosine nucleotides degradation I: 27, 3
- L-arabinose degradation II: 27, 5
- 8-amino-7-oxononanoate biosynthesis IV: 27, 5
- guanosine nucleotides degradation III: 26, 4
- ethanol degradation III: 26, 2
- formaldehyde assimilation III (dihydroxyacetone cycle): 26, 9
- methylglyoxal degradation III: 26, 4
- D-galactose degradation IV: 26, 4
- D-arabinose degradation V: 26, 4
- L-isoleucine degradation I: 25, 5
- pyruvate fermentation to isobutanol (engineered): 24, 7
- Rubisco shunt: 24, 6
- histamine degradation: 24, 3
- gluconeogenesis III: 24, 10
- L-phenylalanine degradation III: 24, 8
- homocysteine and cysteine interconversion: 24, 3
- PWY-8404: 23, 8
- fatty acid alpha-oxidation I (plants): 23, 2
- alkane oxidation: 23, 2
- hypotaurine degradation: 23, 2
- limonene degradation IV (anaerobic): 23, 2
- ethanolamine utilization: 22, 6
- pyrimidine ribonucleosides salvage I: 22, 1
- L-tyrosine degradation III: 22, 6
- L-phenylalanine degradation IV (mammalian, via side chain): 22, 6
- Calvin-Benson-Bassham cycle: 22, 9
- plasmalogen biosynthesis I (aerobic): 22, 2
- adenosine deoxyribonucleotides de novo biosynthesis II: 21, 3
- guanosine deoxyribonucleotides de novo biosynthesis II: 21, 3
- gluconeogenesis I: 21, 14
- glycolysis V (Pyrococcus): 21, 6
- 2-oxoisovalerate decarboxylation to isobutanoyl-CoA: 21, 10
- pyruvate fermentation to ethanol I: 21, 4
- acetylene degradation: 21, 5
- FOLATE-SYN-GS1: 21, 8
- platensimycin biosynthesis: 21, 3
- bacterial bioluminescence: 21, 7
- anandamide biosynthesis I: 21, 1
- anandamide biosynthesis II: 21, 1
- palmitoyl ethanolamide biosynthesis: 21, 1
- adenine and adenosine salvage III: 20, 7
- pyruvate fermentation to ethanol III: 20, 3
- L-valine degradation II: 20, 4
- L-leucine degradation III: 20, 4
- L-isoleucine degradation II: 20, 4
- 4-hydroxybenzoate biosynthesis III (plants): 20, 2
- 2-methyl-branched fatty acid beta-oxidation: 20, 2
- valproate beta-oxidation: 20, 2
- tRNA charging: 20, 23
- NAD/NADP-NADH/NADPH cytosolic interconversion (yeast): 19, 5
- guanosine ribonucleotides de novo biosynthesis: 19, 3
- guanine and guanosine salvage II: 19, 5
- anaerobic energy metabolism (invertebrates, cytosol): 19, 6
- ethanol degradation I: 19, 3
- (S)-propane-1,2-diol degradation: 19, 6
- L-methionine biosynthesis II (plants): 19, 3
- fatty acid beta-oxidation I: 19, 1
- ethylbenzene degradation (anaerobic): 19, 1
- propanoate fermentation to 2-methylbutanoate: 19, 1
- fatty acid beta-oxidation II (peroxisome): 19, 1
- 4-ethylphenol degradation (anaerobic): 19, 1
- benzoyl-CoA biosynthesis: 19, 1
- fatty acid beta-oxidation VI (peroxisome): 19, 1
- androstenedione degradation: 19, 1
- cholesterol degradation to androstenedione I (cholesterol oxidase): 19, 1
- cholesterol degradation to androstenedione II (cholesterol dehydrogenase): 19, 1
- sitosterol degradation to androstenedione: 19, 1
- fatty acid beta-oxidation (peroxisome, yeast): 19, 1
- 10-cis-heptadecenoyl-CoA degradation (yeast): 19, 1
- 10-trans-heptadecenoyl-CoA degradation (reductase-dependent, yeast): 19, 1
- 10-trans-heptadecenoyl-CoA degradation (MFE-dependent, yeast): 19, 1
- 9-cis, 11-trans-octadecadienoyl-CoA degradation (isomerase-dependent, yeast): 19, 1
- jasmonic acid biosynthesis: 19, 1
- docosahexaenoate biosynthesis III (6-desaturase, mammals): 19, 1
- (8E,10E)-dodeca-8,10-dienol biosynthesis: 19, 1
- (4Z,7Z,10Z,13Z,16Z)-docosapentaenoate biosynthesis (6-desaturase): 19, 1
- androstenedione degradation II (anaerobic): 19, 1
- phenylethylamine degradation I: 19, 3
- TYR-DEG-4HPAC: 19, 3
- L-methionine degradation III: 18, 7
- pyruvate fermentation to ethanol II: 18, 7
- butanol and isobutanol biosynthesis (engineered): 18, 7
- guanine and guanosine salvage: 18, 6
- pentose phosphate pathway (non-oxidative branch) II: 18, 5
- L-methionine biosynthesis I: 18, 2
- phosphatidate biosynthesis (yeast): 18, 1
- L-tryptophan degradation VI (via tryptamine): 18, 1
- melatonin degradation II: 18, 1
- diacylglycerol and triacylglycerol biosynthesis: 18, 2
- glycogen degradation I: 17, 5
- NAD salvage pathway III (to nicotinamide riboside): 17, 2
- UTP and CTP de novo biosynthesis: 17, 3
- guanosine deoxyribonucleotides de novo biosynthesis I: 17, 2
- adenosine deoxyribonucleotides de novo biosynthesis: 17, 2
- acetaldehyde biosynthesis I: 17, 3
- 3-methylbutanol biosynthesis (engineered): 17, 3
- stigma estolide biosynthesis: 17, 0
- phospholipid remodeling (phosphatidate, yeast): 17, 0
- oleate biosynthesis III (cyanobacteria): 17, 0
- palmitoleate biosynthesis III (cyanobacteria): 17, 0
- cellulose degradation II (fungi): 16, 10
- purine deoxyribonucleosides salvage: 16, 4
- Entner-Doudoroff pathway III (semi-phosphorylative): 16, 9
- purine ribonucleosides degradation: 16, 6
- alpha-tomatine degradation: 15, 5
- linamarin degradation: 15, 5
- coumarin biosynthesis (via 2-coumarate): 15, 5
- lotaustralin degradation: 15, 5
- linustatin bioactivation: 15, 5
- neolinustatin bioactivation: 15, 5
- firefly bioluminescence: 15, 5
- poly(glycerol phosphate) wall teichoic acid biosynthesis: 15, 23
- pyrimidine deoxyribonucleotides dephosphorylation: 15, 1
- ppGpp biosynthesis: 15, 2
- pyrimidine deoxyribonucleotide phosphorylation: 15, 2
- adenine and adenosine salvage I: 15, 6
- seleno-amino acid biosynthesis (plants): 15, 5
- MUC-GLYCAN DEG: 15, 2
- C4 photosynthetic carbon assimilation cycle, PEPCK type: 14, 11
- CMP phosphorylation: 14, 2
- ethylmalonyl-CoA pathway: 14, 3
- PWY-8425: 14, 3
- PEPTIDOGLYCANSYN-PWY2: 14, 13
- D-galactose degradation I (Leloir pathway): 14, 5
- folate transformations II: 14, 8
- xyloglucan degradation II (exoglucanase): 14, 1
- oleate biosynthesis II (animals and fungi): 14, 0
- phosphatidate metabolism, as a signaling molecule: 14, 1
- starch degradation I: 13, 4
- C4 photosynthetic carbon assimilation cycle, NAD-ME type: 13, 10
- sucrose degradation II (sucrose synthase): 13, 5
- sucrose biosynthesis II: 13, 5
- UDP-N-acetyl-D-galactosamine biosynthesis II: 13, 7
- N10-formyl-tetrahydrofolate biosynthesis: 13, 7
- pentose phosphate pathway (non-oxidative branch): 13, 3
- LNT-DEGRADATION: 13, 6
- xanthine and xanthosine salvage: 13, 6
- adenine and adenosine salvage V: 13, 4
- purine deoxyribonucleosides degradation II: 13, 4
- purine deoxyribonucleosides degradation I: 13, 4
- nucleoside and nucleotide degradation (archaea): 13, 3
- PWY-8427: 13, 4
- petroselinate biosynthesis: 13, 11
- UTP and CTP dephosphorylation II: 12, 22
- Entner-Doudoroff pathway II (non-phosphorylative): 12, 3
- sucrose degradation III (sucrose invertase): 12, 5
- UDP-N-acetyl-D-glucosamine biosynthesis II: 12, 6
- sucrose degradation IV (sucrose phosphorylase): 12, 4
- salinosporamide A biosynthesis: 12, 4
- fluoroacetate and fluorothreonine biosynthesis: 12, 4
- pyrimidine deoxyribonucleosides degradation: 12, 3
- fatty acid biosynthesis initiation I: 12, 8
- L-isoleucine biosynthesis I (from threonine): 11, 7
- pyruvate decarboxylation to acetyl CoA: 11, 10
- NAD phosphorylation and dephosphorylation: 11, 2
- polyhydroxybutanoate biosynthesis: 11, 2
- (R)- and (S)-3-hydroxybutanoate biosynthesis (engineered): 11, 2
- isoprene biosynthesis II (engineered): 11, 6
- TCA cycle IV (2-oxoglutarate decarboxylase): 11, 3
- UMP biosynthesis II: 11, 7
- sucrose degradation V (sucrose alpha-glucosidase): 11, 4
- arsenic detoxification (mammals): 11, 3
- PWY-8440: 11, 3
- L-isoleucine biosynthesis II: 10, 5
- L-isoleucine biosynthesis III: 10, 5
- L-isoleucine biosynthesis IV: 10, 5
- L-valine biosynthesis: 10, 5
- NAD salvage pathway I (PNC VI cycle): 10, 6
- NAD(P)/NADPH interconversion: 10, 5
- S-adenosyl-L-methionine salvage I: 10, 3
- PWY-6151-GS: 10, 3
- adenine salvage: 10, 4
- purine nucleobases degradation II (anaerobic): 10, 6
- mevalonate pathway IV (archaea): 10, 4
- UDP-N-acetylmuramoyl-pentapeptide biosynthesis II (lysine-containing): 10, 11
- UDP-N-acetylmuramoyl-pentapeptide biosynthesis I (meso-diaminopimelate containing): 10, 11
- peptidoglycan recycling I: 10, 9
- L-cysteine biosynthesis III (from L-homocysteine): 10, 3
- tetrahydrofolate biosynthesis: 10, 6
- dTMP de novo biosynthesis (mitochondrial): 10, 6
- dTDP-L-rhamnose biosynthesis: 10, 5
- pentose phosphate pathway (partial): 10, 2
- vitamin K-epoxide cycle: 10, 1
- MQL6-NADH-OXIDO: 10, 1
- 3-hydroxypropanoate/4-hydroxybutanate cycle: 9, 8
- L-glutamine biosynthesis III: 9, 1
- 2-oxoglutarate decarboxylation to succinyl-CoA: 9, 9
- pyruvate fermentation to butanol I: 9, 5
- mevalonate pathway I: 9, 6
- reductive TCA cycle I: 9, 1
- stachyose degradation: 9, 4
- trehalose degradation V: 9, 5
- indole-3-acetate biosynthesis II: 9, 4
- UDP-N-acetyl-D-glucosamine biosynthesis I: 9, 4
- L-lysine biosynthesis II: 9, 9
- starch biosynthesis: 9, 3
- L-valine degradation I: 9, 6
- inosine-5'-phosphate biosynthesis I: 9, 6
- di-trans,poly-cis-undecaprenyl phosphate biosynthesis: 9, 2
- PWY66-429: 9, 6
- EXC-STARCH-N27: 8, 25
- reductive glycine pathway of autotrophic CO2 fixation: 8, 3
- mevalonate pathway II (archaea): 8, 4
- methylaspartate cycle: 8, 1
- partial TCA cycle (obligate autotrophs): 8, 0
- glucose and glucose-1-phosphate degradation: 8, 3
- GDP-glucose biosynthesis: 8, 3
- glycogen degradation II: 8, 3
- formaldehyde assimilation I (serine pathway): 8, 4
- L-lysine biosynthesis I: 8, 7
- UMP biosynthesis I: 8, 6
- UMP biosynthesis III: 8, 6
- UDP-N-acetylmuramoyl-pentapeptide biosynthesis III (meso-diaminopimelate containing): 8, 9
- formaldehyde oxidation I: 8, 3
- hydrogen sulfide biosynthesis II (mammalian): 8, 3
- glycerol-3-phosphate shuttle: 8, 2
- glycerol degradation I: 8, 2
- uracil degradation I (reductive): 8, 2
- thymine degradation: 8, 2
- glycogen biosynthesis III (from alpha-maltose 1-phosphate): 8, 4
- 4-deoxy-L-threo-hex-4-enopyranuronate degradation: 8, 8
- inosine-5'-phosphate biosynthesis III: 8, 6
- 1,3-dimethylbenzene degradation to 3-methylbenzoate: 8, 3
- 1,4-dimethylbenzene degradation to 4-methylbenzoate: 8, 3
- 3-chlorotoluene degradation II: 8, 3
- salicin biosynthesis: 8, 3
- toluene degradation to benzoate: 8, 3
- pyrimidine deoxyribonucleosides salvage: 8, 2
- 2-carboxy-1,4-naphthoquinol biosynthesis: 8, 5
- pyruvate fermentation to (R)-acetoin I: 7, 4
- pyruvate fermentation to (R)-acetoin II: 7, 4
- pyruvate fermentation to (S)-acetoin: 7, 4
- glycine biosynthesis II: 7, 9
- glycine cleavage: 7, 9
- (S)-lactate fermentation to propanoate, acetate and hydrogen: 7, 5
- mevalonate pathway III (archaea): 7, 3
- L-citrulline biosynthesis: 7, 5
- TCA cycle V (2-oxoglutarate synthase): 7, 0
- TCA cycle VII (acetate-producers): 7, 0
- TCA cycle VI (Helicobacter): 7, 0
- TCA cycle I (prokaryotic): 7, 0
- D-galactose detoxification: 7, 3
- trehalose degradation IV: 7, 4
- L-arginine degradation X (arginine monooxygenase pathway): 7, 1
- indole-3-acetate biosynthesis III (bacteria): 7, 1
- indole-3-acetate biosynthesis IV (bacteria): 7, 1
- acrylonitrile degradation I: 7, 1
- L-aspartate degradation I: 7, 3
- L-aspartate biosynthesis: 7, 3
- L-glutamate degradation II: 7, 3
- L-aspartate degradation II: 7, 3
- sulfolactate degradation III: 7, 3
- (R)-cysteate degradation: 7, 3
- coenzyme M biosynthesis II: 7, 3
- TCA cycle VIII (Chlamydia): 7, 3
- L-lysine biosynthesis VI: 7, 6
- THRBIOSYN-GS: 7, 5
- myo-inositol degradation I: 7, 5
- GDP-mannose biosynthesis: 7, 3
- glucosinolate biosynthesis from homomethionine: 7, 2
- glucosinolate biosynthesis from phenylalanine: 7, 2
- glutathione-mediated detoxification I: 7, 2
- glucosinolate biosynthesis from tryptophan: 7, 2
- glutathione-mediated detoxification II: 7, 2
- glucosinolate biosynthesis from tyrosine: 7, 2
- felinine and 3-methyl-3-sulfanylbutan-1-ol biosynthesis: 7, 2
- S-(6-hydroxy-4-methylhexan-4-yl)-L-cysteinylglycine degradation: 7, 2
- glucosinolate biosynthesis from dihomomethionine: 7, 2
- glucosinolate biosynthesis from trihomomethionine: 7, 2
- glucosinolate biosynthesis from tetrahomomethionine: 7, 2
- glucosinolate biosynthesis from pentahomomethionine: 7, 2
- glucosinolate biosynthesis from hexahomomethionine: 7, 2
- glucosylglycerol biosynthesis: 7, 3
- folate polyglutamylation: 7, 3
- L-leucine degradation I: 7, 6
- L-rhamnose degradation I: 7, 3
- glycerol-3-phosphate to cytochrome bo oxidase electron transfer: 7, 1
- nitrate reduction IX (dissimilatory): 7, 1
- glycerol-3-phosphate to fumarate electron transfer: 7, 1
- nitrate reduction X (dissimilatory, periplasmic): 7, 1
- glycerol-3-phosphate to hydrogen peroxide electron transport: 7, 1
- glycerophosphodiester degradation: 7, 1
- (aminomethyl)phosphonate degradation: 6, 4
- glyphosate degradation III: 6, 4
- NAD phosphorylation and transhydrogenation: 6, 1
- PWY-8148: 6, 1
- C4 photosynthetic carbon assimilation cycle, NADP-ME type: 6, 7
- 3-hydroxypropanoate cycle: 6, 6
- glyoxylate assimilation: 6, 6
- NAD salvage pathway V (PNC V cycle): 6, 4
- adenine and adenosine salvage II: 6, 5
- autoinducer AI-2 biosynthesis I: 6, 2
- autoinducer AI-2 biosynthesis II (Vibrio): 6, 2
- methylglyoxal degradation V: 6, 5
- 2'-deoxy-alpha-D-ribose 1-phosphate degradation: 6, 4
- L-isoleucine biosynthesis V: 6, 1
- L-arginine degradation I (arginase pathway): 6, 1
- L-proline degradation I: 6, 1
- ethylene biosynthesis II (microbes): 6, 1
- UDP-alpha-D-glucose biosynthesis I: 6, 3
- 6-hydroxymethyl-dihydropterin diphosphate biosynthesis I: 6, 1
- L-lysine biosynthesis III: 6, 5
- L-cysteine biosynthesis I: 6, 4
- L-phenylalanine degradation II (anaerobic): 6, 7
- L-phenylalanine biosynthesis I: 6, 4
- UDP-N-acetyl-D-galactosamine biosynthesis III: 6, 2
- 1,5-anhydrofructose degradation: 6, 2
- pentose phosphate pathway (oxidative branch) I: 6, 3
- folate transformations I: 6, 3
- streptomycin biosynthesis: 6, 3
- starch degradation III: 6, 3
- D-fructuronate degradation: 6, 7
- 3,6-anhydro-alpha-L-galactopyranose degradation: 6, 7
- IMPSYN-HIGH-HCO3: 6, 5
- lactose degradation III: 6, 1
- mandelate degradation I: 6, 2
- benzoate biosynthesis II (CoA-independent, non-beta-oxidative): 6, 2
- D-phenylglycine degradation: 6, 2
- chorismate biosynthesis from 3-dehydroquinate: 6, 5
- bile acids deconjugation: 6, 1
- acyl-[acyl-carrier protein] thioesterase pathway: 6, 6
- palmitoleate biosynthesis II (plants and bacteria): 6, 6
- mycobacterial sulfolipid biosynthesis: 6, 6
- poly(ribitol phosphate) wall teichoic acid biosynthesis I (B. subtilis): 5, 22
- poly(ribitol phosphate) wall teichoic acid biosynthesis II (S. aureus): 5, 22
- poly(3-O-beta-D-glucopyranosyl-N-acetylgalactosamine 1-phosphate) wall teichoic acid biosynthesis: 5, 22
- NAD salvage pathway II (PNC IV cycle): 5, 3
- adenosine ribonucleotides de novo biosynthesis: 5, 3
- coenzyme A biosynthesis I (prokaryotic): 5, 3
- chitin degradation to ethanol: 5, 5
- glycine betaine degradation I: 5, 3
- glycine betaine degradation III: 5, 3
- ammonia assimilation cycle III: 5, 2
- L-asparagine biosynthesis III (tRNA-dependent): 5, 5
- trehalose degradation I (low osmolarity): 5, 4
- tetrahydromonapterin biosynthesis: 5, 1
- erythro-tetrahydrobiopterin biosynthesis I: 5, 1
- preQ0 biosynthesis: 5, 1
- threo-tetrahydrobiopterin biosynthesis: 5, 1
- drosopterin and aurodrosopterin biosynthesis: 5, 1
- 6-hydroxymethyl-dihydropterin diphosphate biosynthesis IV (Plasmodium): 5, 1
- L-lysine degradation V: 5, 3
- L-phenylalanine biosynthesis II: 5, 3
- L-phenylalanine biosynthesis III (cytosolic, plants): 5, 4
- L-histidine degradation V: 5, 4
- mannitol cycle: 5, 3
- chitin derivatives degradation: 5, 3
- mannitol degradation II: 5, 2
- PWY-8359: 5, 2
- LWP-GS: 5, 3
- glycogen biosynthesis I (from ADP-D-Glucose): 5, 2
- starch degradation V: 5, 2
- CDP-6-deoxy-D-gulose biosynthesis: 5, 2
- pyrimidine ribonucleosides salvage III: 5, 2
- diethylphosphate degradation: 5, 1
- phosphatidylcholine biosynthesis I: 5, 2
- D-galacturonate degradation I: 5, 6
- N-acetyl-D-galactosamine degradation: 5, 9
- D-galactosamine and N-acetyl-D-galactosamine degradation: 5, 9
- 5-aminoimidazole ribonucleotide biosynthesis I: 5, 6
- pyrimidine ribonucleosides salvage II: 5, 1
- inosine-5'-phosphate biosynthesis II: 5, 3
- 4-nitrotoluene degradation I: 5, 2
- p-cymene degradation to p-cumate: 5, 2
- (-)-dehydrodiconiferyl alcohol degradation: 5, 2
- L-threonine degradation III (to methylglyoxal): 5, 3
- quinate degradation II: 5, 2
- pyrimidine ribonucleosides degradation: 5, 1
- inulin degradation: 5, 1
- allantoin degradation to ureidoglycolate II (ammonia producing): 5, 2
- m-cresol degradation: 5, 2
- 2,5-xylenol and 3,5-xylenol degradation: 5, 2
- pinoresinol degradation: 5, 2
- thiamine salvage IV (yeast): 5, 3
- NADH to cytochrome bd oxidase electron transfer I: 5, 5
- cyclopropane fatty acid (CFA) biosynthesis: 5, 1
- sterculate biosynthesis: 5, 1
- peptidoglycan maturation (meso-diaminopimelate containing): 5, 4
- superoxide radicals degradation: 4, 2
- PWY2: 4, 1
- nitric oxide biosynthesis II (mammals): 4, 1
- nitric oxide biosynthesis I (plants): 4, 1
- reductive acetyl coenzyme A pathway I (homoacetogenic bacteria): 4, 3
- ARGDEGRAD-PWY2: 4, 6
- 4-amino-2-methyl-5-diphosphomethylpyrimidine biosynthesis II: 4, 2
- S-adenosyl-L-methionine cycle II: 4, 1
- 5'-deoxyadenosine degradation II: 4, 1
- lactate fermentation to acetate, CO2 and hydrogen (Desulfovibrionales): 4, 3
- L-carnitine degradation III: 4, 7
- protocatechuate degradation I (meta-cleavage pathway): 4, 9
- L-threonine degradation V: 4, 5
- L-lysine fermentation to acetate and butanoate: 4, 3
- cis-genanyl-CoA degradation: 4, 1
- pyruvate fermentation to butanoate: 4, 2
- pyruvate fermentation to butanol II (engineered): 4, 2
- L-Ndelta-acetylornithine biosynthesis: 4, 3
- mycolyl-arabinogalactan-peptidoglycan complex biosynthesis: 4, 2
- L-homoserine biosynthesis: 4, 3
- L-arginine biosynthesis II (acetyl cycle): 4, 4
- L-cysteine biosynthesis VII (from S-sulfo-L-cysteine): 4, 1
- seleno-amino acid detoxification and volatilization I: 4, 2
- seleno-amino acid detoxification and volatilization III: 4, 2
- L-methionine degradation II: 4, 2
- dimethyl sulfide biosynthesis from methionine: 4, 2
- 4-hydroxybenzoate biosynthesis I (eukaryotes): 4, 5
- L-tyrosine biosynthesis I: 4, 5
- 4-aminobutanoate degradation III: 4, 2
- traumatin and (Z)-3-hexen-1-yl acetate biosynthesis: 4, 3
- ethylene glycol biosynthesis (engineered): 4, 3
- erythritol biosynthesis I: 4, 3
- erythritol biosynthesis II: 4, 3
- N-acetylglucosamine degradation I: 4, 2
- D-sorbitol biosynthesis I: 4, 1
- sucrose biosynthesis III: 4, 1
- L-lysine degradation I: 4, 2
- L-lysine degradation X: 4, 2
- photorespiration: 4, 2
- photorespiration II: 4, 3
- photorespiration III: 4, 2
- sedoheptulose bisphosphate bypass: 4, 1
- lactose and galactose degradation I: 4, 17
- 5-aminoimidazole ribonucleotide biosynthesis II: 4, 5
- methylerythritol phosphate pathway I: 4, 3
- methylerythritol phosphate pathway II: 4, 3
- maltose degradation: 4, 2
- tetrahydrofolate biosynthesis II: 4, 2
- L-lyxose degradation: 4, 2
- L-lysine degradation XI (mammalian): 4, 2
- L-lysine degradation II (L-pipecolate pathway): 4, 2
- phosphopantothenate biosynthesis I: 4, 3
- trehalose degradation III: 4, 2
- kojibiose degradation: 4, 3
- 4-nitrophenol degradation I: 4, 2
- 4-hydroxyacetophenone degradation: 4, 2
- coenzyme A biosynthesis III (archaea): 4, 2
- choline biosynthesis III: 4, 1
- phosphatidylcholine biosynthesis II: 4, 1
- diacylglycerol biosynthesis (PUFA enrichment in oilseed): 4, 1
- ricinoleate biosynthesis: 4, 1
- peptidoglycan cross-bridge biosynthesis IV (Weissella viridescens): 4, 1
- iso-bile acids biosynthesis I: 4, 1
- bile acids 3-O-epimerization: 4, 1
- starch degradation II: 4, 2
- methanol oxidation to formaldehyde IV: 3, 1
- pyruvate fermentation to acetate VIII: 3, 6
- ATP biosynthesis: 3, 21
- molybdenum cofactor biosynthesis: 3, 27
- arsenate detoxification I: 3, 32
- coenzyme A biosynthesis II (eukaryotic): 3, 3
- NAD biosynthesis from 2-amino-3-carboxymuconate semialdehyde: 3, 2
- NAD de novo biosynthesis IV (anaerobic): 3, 2
- NAD de novo biosynthesis III: 3, 2
- NAD de novo biosynthesis I (from aspartate): 3, 2
- pyridoxal 5'-phosphate salvage I: 3, 1
- pyridoxal 5'-phosphate salvage II (plants): 3, 1
- reductive monocarboxylic acid cycle: 3, 1
- methylgallate degradation: 3, 7
- L-threonine degradation I: 3, 5
- L-serine degradation: 3, 2
- 2-deoxy-D-ribose degradation I: 3, 2
- acetate conversion to acetyl-CoA: 3, 0
- lupulone and humulone biosynthesis: 3, 0
- colupulone and cohumulone biosynthesis: 3, 0
- adlupulone and adhumulone biosynthesis: 3, 0
- PWY-8328: 3, 0
- L-glutamate degradation V (via hydroxyglutarate): 3, 2
- pyruvate fermentation to acetone: 3, 1
- ketogenesis: 3, 2
- pyruvate fermentation to hexanol (engineered): 3, 1
- isopropanol biosynthesis (engineered): 3, 1
- 2-deoxy-D-ribose degradation II: 3, 2
- L-ornithine biosynthesis II: 3, 2
- L-proline biosynthesis I: 3, 2
- L-alanine degradation II (to D-lactate): 3, 2
- L-glutamine biosynthesis I: 3, 1
- ammonia assimilation cycle II: 3, 1
- L-aspartate degradation II (aerobic): 3, 1
- L-aspartate degradation III (anaerobic): 3, 1
- glutaminyl-tRNAgln biosynthesis via transamidation: 3, 2
- UDP-alpha-D-galactose biosynthesis: 3, 1
- trehalose degradation II (cytosolic): 3, 1
- PWY-8086-GS: 3, 2
- reductive TCA cycle II: 3, 4
- citrate degradation: 3, 2
- dipicolinate biosynthesis: 3, 3
- L-arginine biosynthesis III (via N-acetyl-L-citrulline): 3, 3
- L-arginine biosynthesis IV (archaebacteria): 3, 3
- L-homocysteine biosynthesis: 3, 3
- S-methyl-5-thio-alpha-D-ribose 1-phosphate degradation II: 3, 3
- S-methyl-5-thio-alpha-D-ribose 1-phosphate degradation III: 3, 3
- rosmarinic acid biosynthesis I: 3, 4